Clostridium sporogenes ATCC 15579 (maitevs/proyecto_redes), a genome-scale metabolic model of Clostridium sporogenes ATCC 15579: subsystems with one or two reactions
The model file names no subsystems; reactions are grouped by the subsystem or pathway that their identifiers have in BiGG, VMH, KEGG or MetaCyc, so a group may be only a fragment of its pathway.

Nucleotides
1. Sulfate Adenylyltransferase (SADT), EC 2.7.7.4
   ATP-energy + H+ + Sulfate => 5-adenylyl sulfate(2-) + Diphosphate  (cytosol)
   Genes: 471871.7.1445_11.peg or 471871.7.1446_4.peg

Selenoamino acid metabolism
1. Selenophosphate Synthase (SELNPS), EC 2.7.9.3
   ATP-energy + H2O + Selenide => AMP + phosphate + Selenophosphate  (cytosol)
   Genes: 6666666.58973.peg.1958 or 6666666.58973.peg.1957 or 6666666.58973.peg.1956
2. Cystathionine Gamma-Lyase (HMR_7137)
   H2O + Selenomethionine <=> 2-Oxobutanoate + Methaneselenol + Ammonium  (cytosol)
   Genes: 471871.7.3364.peg

Purine catabolism
1. Xanthine:NAD+ Oxidoreductase (r0502)
   H2O + NAD+ + Xanthine => H+ + NADH + Urate  (cytosol)
   Genes: 6666666.58973.peg.3622 and (6666666.58973.peg.2052 or 6666666.58973.peg.3623) and 6666666.58973.peg.3621
2. 5aizc decarboxylase (5AIZCDC)
   5-amino-1-(5-phospho-D-ribosyl)imidazole-4-carboxylate + H+ => 5-amino-1-(5-phospho-D-ribosyl)imidazole + CO2  (cytosol)
   Genes: 6666666.58973.peg.2053

UREA CYCLE
1. Alanine Transaminase (RE2034C), EC 2.6.1.42
   2-Oxoglutarate + (S)-2-Aminobutanoate <=> 2-Oxobutanoate + L-glutamate  (cytosol)
2. Acetylornithine deacetylase, reversible (ACODAr)
   N(2)-acetyl-L-ornithine + H2O <=> Acetate + L-Ornithine  (cytosol)
   Genes: 471871.7.3023.peg

Pyrimidine metabolism
1. Urik3 (URIK3), EC 2.7.1.48
   ITP(3-) + Uridine => H+ + IDP(3-) + UMP  (cytosol)
   Genes: 6666666.58973.peg.722 or 6666666.58973.peg.2378

Lipids
1. (S)-2-methylbutanoyl-CoA:oxygen 2,3-oxidoreductase (ACOAD20), EC 1.3.99.2
   2 (R)2-methylbutyrylCoA + O2 => 2 2-methylcrotonoyl-CoA(4-) + 2 H2O  (cytosol)
   Genes: 6666666.58973.peg.291 or 6666666.58973.peg.2687 or 6666666.58973.peg.2084 or 6666666.58973.peg.377

Purine synthesis
1. Phosphoribosylglycinamide synthetase (PRAGS)
   ATP-energy + Glycine + 5-Phospho-beta-D-ribosylamine => ADP + N1-(5-Phospho-D-ribosyl)glycinamide + H+ + phosphate  (cytosol)
   Genes: 471871.7.764.peg
2. Phosphoribosylglycinamide formyltransferase, irreversible (GARFTi)
   10-Formyltetrahydrofolate + N1-(5-Phospho-D-ribosyl)glycinamide => N2-Formyl-N1-(5-phospho-D-ribosyl)glycinamide + H+ + 5,6,7,8-Tetrahydrofolate  (cytosol)
   Genes: 471871.7.762_3.peg

Naphthalene degradation
1. Spore photoproduct lyase (EC 4.1.99.-) (NP2MSUCCS)
   2-Methylnaphthalene + Fumarate => Naphthyl-2-methyl-succinic acid  (cytosol)
   Genes: 6666666.58973.peg.702

Valine, leucine and isoleucine degradation
1. 2-oxoisovalerate dehydrogenase (acylating; 4-methyl-2-oxopentaoate) (OIVD1r), EC 1.2.1, 1.2.1.25
   4-methyl-2-oxopentanoate + CoA + NAD+ <=> CO2 + Isovaleryl-CoA + NADH  (cytosol)
2. 2-oxoisovalerate dehydrogenase (acylating; 3-methyl-2-oxopentanoate) (OIVD3), EC 1.2.1, 1.2.1.25
   3-methyl-2-oxopentanoate + CoA + NAD+ => (R)2-methylbutyrylCoA + CO2 + NADH  (cytosol)

TCA cycle
1. Pyruvate carboxylase (PC), EC 6.4.1.1
   ATP-energy + Bicarbonate + Pyruvate => ADP + H+ + Oxaloacetate + phosphate  (cytosol)
   Genes: 6666666.58973.peg.266

Cofactor biosynthesis: Vitamin B12
1. Precorrin-8X methylmutase (PC8XM), EC 5.4.99.61
   H+ + Precorrin 8 => Hydrogenobyrinate  (cytosol)
   Genes: 471871.7.3567_24.peg

Central Metabolism
1. Pyruvate,phosphate dikinase. (PPDK), EC 2.7.9.1
   ATP-energy + phosphate + Pyruvate => AMP + H+ + Phosphoenolpyruvate + Diphosphate  (cytosol)
   Genes: 6666666.58973.peg.1994
2. Inositol 2 dehydrogenase (INS2D), EC 1.1.1.18
   Myo-inositol + NAD+ => 2-Inosose + H+ + NADH  (cytosol)
   Genes: 6666666.58973.peg.1766

Biosynthesis of siderophore group nonribosomal peptides
1. Isochorismate pyruvate-lyase (salicylate-forming) (SALCS2)
   Isochorismate => Pyruvate + Salicylic acid, o-Hydroxybenzoic acid  (cytosol)
   Genes: 6666666.58973.peg.702

PEP-dependent transporter
1. D sorbitol transport via PEPPyr PTS (SBTpts)
   Phosphoenolpyruvate [cytosol] + D-glucitol [extracellular] => Pyruvate [cytosol] + D-Sorbitol 6-phosphate [cytosol]
   Genes: 6666666.58973.peg.113 and 6666666.58973.peg.137 and 6666666.58973.peg.136 and 6666666.58973.peg.135

beta-Alanine metabolism
1. 4-Aminobutyraldehyde:nad[c]+ oxidoreductase (ABUTR)
   4-Aminobutanal + H2O + NADP+ <=> 4-Aminobutanoate + 2 H+ + NADPH  (cytosol)
   Genes: 6666666.58973.peg.1760

Teichoic acid biosynthesis
1. Glycerol-3-phosphate cytidylyltransferase (G3PCT), EC 2.7.7.39
   CTP + Glycerol 3-phosphate + H+ => CDP-glycerol + Diphosphate  (cytosol)
2. Trans-hexaprenyltranstransferase (HEXTT), EC 2.5.1.-
   All-trans-Hexaprenyl diphosphate + Isopentenyl diphosphate => All-trans-Heptaprenyl diphosphate + Diphosphate  (cytosol)
   Genes: 6666666.58973.peg.520

One carbon pool by folate
1. Glycine cleavage complex (GCCb), EC 2.1.2.10
   S-Aminomethyldihydrolipoylprotein + 5,6,7,8-Tetrahydrofolate => Dihydrolipolprotein + 5,10-Methylenetetrahydrofolate + Ammonium  (cytosol)
   Genes: 6666666.58973.peg.1335 and 6666666.58973.peg.1334

Purine metabolism
1. Guanosine ribohydrolase (GNNUC), EC 3.2.2.1, 3.2.2.8
   Guanosine + H2O => Guanine + D-ribose  (cytosol)
   Genes: 6666666.58973.peg.2307
2. Glycine reductase (GLYR)
   Glycine + 2 H+ + NADH + phosphate => Acetyl phosphate + H2O + NAD+ + Ammonium  (cytosol)

Amino acids and related molecules
1. Histidinol-phosphate aminotransferase (EC 2.6.1.9) (HSTPTr)
   2-Oxoglutarate + L-Histidinol phosphate <=> L-glutamate + 3-(Imidazol-4-yl)-2-oxopropyl phosphate  (cytosol)
   Genes: 471871.7.1980_9.peg

ATP-driven transport
1. Nitrate transport via ABC system (NO3abc)
   ATP-energy [cytosol] + H2O [cytosol] + Nitrate [extracellular] => ADP [cytosol] + H+ [cytosol] + Nitrate [cytosol] + phosphate [cytosol]
   Genes: 6666666.58973.peg.3499
2. L-arginine transport via ABC system (ARGabc), EC 3.6.3.21
   L-arginine [extracellular] + ATP-energy [cytosol] + H2O [cytosol] => ADP [cytosol] + L-arginine [cytosol] + H+ [cytosol] + phosphate [cytosol]
   Genes: 471871.7.1582_30.peg

Gluconeogenesis
1. Pyruvate dehydrogenase (lipoamide) (PDHa), EC 1.2.4.1
   H+ + Lipoamide + Pyruvate => S-Acetyldihydrolipoamide + CO2  (cytosol)
2. Pyruvate dehydrogenase (dihydrolipoamide) reversible (PDHbr), EC 2.3.1.12, 2.3.1.168
   S-Acetyldihydrolipoamide + CoA <=> Acetyl-CoA + Dihydrolipoamide  (cytosol)
   Genes: 6666666.58973.peg.3223

Ubiquinone Biosynthesis
1. URFGTT, EC 2.1.1.163, 2.1.1.201
   2-Octaprenyl-6-methoxy-1,4-benzoquinone + S-Adenosyl-L-methionine => 2-Octaprenyl-3-methyl-6-methoxy-1,4-benzoquinone + S-Adenosyl-L-homocysteine + H+  (cytosol)
   Genes: 6666666.58973.peg.2537 or 6666666.58973.peg.1391

Respiration
1. ATP synthase (four protons for one ATP) (ATPS4)
   ADP [cytosol] + 4 H+ [extracellular] + phosphate [cytosol] => ATP-energy [cytosol] + 3 H+ [cytosol] + H2O [cytosol]
   Genes: 6666666.58973.peg.766 and 6666666.58973.peg.764 and 6666666.58973.peg.765 and 6666666.58973.peg.761 and 6666666.58973.peg.762 and 6666666.58973.peg.763 and 6666666.58973.peg.767 and 6666666.58973.peg.760
2. Hydrogen:ferredoxin oxidoreductase (HYD4)
   Reduced-Ferredoxin => Oxidized-Ferredoxin + Hydrogen  (cytosol)

Biotin metabolism
1. Biotin-[acetyl-CoA-carboxylase] ligase, irreversible (BACCLi)
   Biotinyl-5-AMP + Diphosphate => ATP-energy + Biotin + H+  (cytosol)
   Genes: 6666666.58973.peg.3794
2. Biotin-carboxyl-carrier-protein carbon-dioxide ligase ADP-forming, irreversible (BTNCLi)
   Holocarboxylase (biotin covalent bound to Lys residue of apoC) + ATP-energy + Bicarbonate => ADP + Carboxybiotin-carboxyl-carrier protein + H+ + phosphate  (cytosol)
   Genes: 6666666.58973.peg.929 and 6666666.58973.peg.931 and 6666666.58973.peg.3794 and 6666666.58973.peg.3794

Folate biosynthesis
1. Dihydroneopterin aldolase (DHNPA)
   Dihydroneopterin => 2-Amino-4-hydroxy-6-hydroxymethyl-7,8-dihydropteridine + Glycolaldehyde  (cytosol)
   Genes: 471871.7.3464_8.peg
2. Dihydropteroate synthase (DHPS)
   2-Amino-4-hydroxy-6-hydroxymethyl-7,8-dihydropteridine + 4-Aminobenzoate => Dihydropteroate + H2O  (cytosol)
   Genes: 6666666.58973.peg.1461

Riboflavin metabolism
1. GTP cyclohydrolase II (GTPCII)
   GTP + 3 H2O => 2,5-Diamino-6-hydroxy-4-(5-phosphoribosylamino)-pyrimidine + Formate + 2 H+ + Diphosphate  (cytosol)
   Genes: 471871.7.774_6.peg
2. Diaminohydroxyphosphoribosylaminopyrimidine deaminase (DHPPDA)
   2,5-Diamino-6-hydroxy-4-(5-phosphoribosylamino)-pyrimidine + H+ + H2O => 5-Amino-6-(5-phosphoribosylamino)uracil + Ammonium  (cytosol)
   Genes: 6666666.58973.peg.2068 and 6666666.58973.peg.2068

Tetrahydrobiopterin
1. 6, 7-Dihydropteridine Reductase (DHPR), EC 1.5.1.34
   6,7-dihydrobiopterin + H+ + NADH => NAD+ + 5,6,7,8-tetrahydrobiopterin  (cytosol)
   Genes: 6666666.58973.peg.1486

Fructose and mannose metabolism
1. D-Fructose 1-Phosphate D-Glyceraldehyde-3-Phosphate-Lyase (FBA2), EC 4.1.2.13
   D-Fructose 1-phosphate <=> Dihydroxyacetone phosphate + D-Glyceraldehyde  (cytosol)
   Genes: 6666666.58973.peg.725

Heme synthesis
1. Ferrochelatase, Cytosol (FCLTc)
   Fe2+ + Protoporphyrin => 2 H+ + Protoheme  (cytosol)

Cholesterol metabolism
1. Farnesyltranstransferase (FRTT), EC 2.5.1.29
   Farnesyl diphosphate + Isopentenyl diphosphate => 2-trans,6-trans,10-trans-geranylgeranyl diphosphate(3-) + Diphosphate  (cytosol)
   Genes: 6666666.58973.peg.520

Galactose metabolism
1. UTP-Glucose-1-Phosphate Uridylyltransferase (GALU)
   D-Glucose 1-phosphate + H+ + UTP <=> Diphosphate + UDPglucose  (cytosol)
   Genes: 6666666.58973.peg.473

Alternate Carbon and Nitrogen source, Dipeptide Metabolism
1. Hydrolysis of Glycylphenylalanine (GLYPHEHYc), EC 3.4.11.2, 3.4.13
   Glycylphenylalanine + H2O <=> Glycine + L-phenylalanine  (cytosol)
   Genes: 6666666.58973.peg.2868 or (6666666.58973.peg.2067 or 6666666.58973.peg.2636 or 6666666.58973.peg.3482) or 6666666.58973.peg.116 or (6666666.58973.peg.957 or 6666666.58973.peg.92)

Lipopolysaccharide Biosynthesis / Recycling
1. 3-deoxy-manno-octulosonate cytidylyltransferase (KDOCT2), EC 2.7.7.38
   CTP + 3-Deoxy-D-manno-2-octulosonate => CMP-3-deoxy-D-manno-octulosonate + Diphosphate  (cytosol)
   Genes: 6666666.58973.peg.2220

Nucleotides and nucleic acids
1. NAD kinase (dTTP) (NADK2), EC 2.7.1.23
   DTTP + NAD+ => DTDP + H+ + NADP+  (cytosol)
   Genes: 6666666.58973.peg.3033

Peptidoglycan Metabolism
1. Phospho-N-acetylmuramoyl-pentapeptide-transferase (gamma-glutamate) (PAPPT2), EC 2.7.8.13
   Undecaprenyl phosphate + UDP-N-acetylmuramoyl-L-alanyl-gamma-D-glutamyl-L-lysyl-D-alanyl-D-alanine => Undecaprenyl-diphospho-N-acetylmuramoyl-L-alanyl-gamma-D-glutamyl-L-lysyl-D-alanyl-D-alanine + UMP  (cytosol)
   Genes: 6666666.58973.peg.1506 or 6666666.58973.peg.3409
2. UDP-N-acetylglucosamine-N-acetylmuramyl-(pentapeptide)pyrophosphoryl-undecaprenol N-acetylglucosamine transferase (UAGPT2), EC 2.4.1.227
   UDP-N-acetyl-alpha-D-glucosamine(2-) + Undecaprenyl-diphospho-N-acetylmuramoyl-L-alanyl-gamma-D-glutamyl-L-lysyl-D-alanyl-D-alanine => H+ + Undecaprenyl-diphospho-N-acetylmuramoyl-(N-acetylglucosamine)-L-alanyl-gamma-D-glutamyl-L-lysyl-D-alanyl-D-alanine + UDP  (cytosol)
   Genes: 6666666.58973.peg.2182

Vitamin B6 metabolism
1. NAD-dependent threonine 4-phosphate dehydrogenase (PHTHRDH)
   NAD+ + O-Phospho-4-hydroxy-L-threonine <=> 2-Amino-3-oxo-4-phosphonooxybutyrate + H+ + NADH  (cytosol)
   Genes: 6666666.58973.peg.2671

CoA Biosynthesis
1. Phosphopantothenate-Cysteine Ligase (PPNCL3), EC 6.3.2, 6.3.2.5
   D-4-Phosphopantothenate + ATP-energy + L-cysteine => N-((R)-4-Phosphopantothenoyl)-L-cysteine + AMP + H+ + Diphosphate  (cytosol)
   Genes: 6666666.58973.peg.2411

ROS Detoxification
1. Superoxide Dismutase (SPODM), EC 1.15.1.1
   2 H+ + 2 Superoxide => Hydrogen peroxide + O2  (cytosol)
   Genes: 6666666.58973.peg.142 or (6666666.58973.peg.2582 or 6666666.58973.peg.1137)

Cofactor and Prosthetic Group Metabolism
1. Hydrogen peroxide reductase (thioredoxin) (THIORDXi), EC 1.11.1.15, 1.11.1.16
   Hydrogen peroxide + Reduced thioredoxin => 2 H2O + Oxidized thioredoxin  (cytosol)
   Genes: 6666666.58973.peg.3103 or 6666666.58973.peg.117 or 6666666.58973.peg.3648

Thiamine metabolism
1. Thiamin Pyrophosphokinase (Ec 2.7.6.2) (TMDPK)
   ATP-energy + Thiamin => AMP + H+ + Thiamine diphosphate  (cytosol)
   Genes: 6666666.58973.peg.2422
2. 4-amino-5-hydroxymethyl-2-methylpyrimidine synthetase (AHMMPS)
   5-amino-1-(5-phospho-D-ribosyl)imidazole + H2O => 4-Amino-5-hydroxymethyl-2-methylpyrimidine + Glycolaldehyde + 0.5 O2 + phosphate  (cytosol)
   Genes: 6666666.58973.peg.2021

Sulfur metabolism
1. Thioredoxin reductase (EC 1.8.1.9) (TRDRr)
   H+ + NADPH + Oxidized thioredoxin <=> NADP+ + Reduced thioredoxin  (cytosol)
   Genes: 6666666.58973.peg.118 or 6666666.58973.peg.3655 or 6666666.58973.peg.3649

Aminosugars metabolism
1. UDP-N-Acetylglucosamine 4-Epimerase (UAG4E), EC 5.1.3.2, 5.1.3.7
   UDP-N-acetyl-alpha-D-glucosamine(2-) <=> UDP-N-acetyl-D-galactosamine(2-)  (cytosol)
   Genes: 6666666.58973.peg.2162 or 6666666.58973.peg.3205

Nicotinate and nicotinamide metabolism
1. NAPRTase (NAPRT), EC 2.4.2.11
   H+ + Nicotinate + 5-Phospho-alpha-D-ribose 1-diphosphate => Nicotinate-D-ribonucleotide + Diphosphate  (cytosol)
   Genes: 6666666.58973.peg.3458

Energy Production and Conversion
1. Salicin 6 phosphate glucohydrolase (6PHBG2)
   H2O + Salicin 6-phosphate => 2-hydroxymethyl phenol + Beta-D-glucose-6-Phosphate  (cytosol)
   Genes: 6666666.58973.peg.2082 or 6666666.58973.peg.3720 or 6666666.58973.peg.208

Fatty Acid Degradation
1. Fatty-acid--CoA ligase (tetradecanoate) (FACOAL140)
   ATP-energy + CoA + Tetradecanoate (n-C14:0) <=> AMP + Diphosphate + Tetradecanoyl-CoA (n-C14:0CoA)  (cytosol)
   Genes: 6666666.58973.peg.286 or 6666666.58973.peg.2346

Fatty acid activation
1. Fatty-Acid- Coenzyme A Ligase (Hexadecenoate) (FACOAL161)
   ATP-energy + CoA + Hexadecenoate (n-C16:1) <=> AMP + Palmitoleyl-CoA(4-) + Diphosphate  (cytosol)
   Genes: 6666666.58973.peg.286 or 6666666.58973.peg.2346

Glycine, serine and threonine metabolism
1. Glycine-cleavage complex (GCCa), EC 1.4.4.2
   Glycine + H+ + Lipoylprotein => S-Aminomethyldihydrolipoylprotein + CO2  (cytosol)
   Genes: 6666666.58973.peg.1336 or 6666666.58973.peg.1337

Methylglyoxal Metabolism
1. Hydroxyacylglutathione Hydrolase (GLYOX), EC 3.1.2.6
   H2O + (R)-S-lactoylglutathionate(1-) => Reduced glutathione + H+ + D-lactate  (cytosol)
   Genes: 6666666.58973.peg.1875

Putative Transporters
1. 3-phenylpropionate transport via proton symport, reversible (PPPNt2r)
   H+ [extracellular] + 3-phenylpropanoic acid [extracellular] <=> H+ [cytosol] + 3-phenylpropanoic acid [cytosol]
   Genes: 471871.7.287.peg

LIPOATE METABOLISM
1. RE1944 (RE1944C), EC 2.7.7.63, 6.3.1.20
   ATP-energy + Lipoate <=> Lipoyl-Adenosine-5-Monophosphate + Diphosphate  (cytosol)
   Genes: 6666666.58973.peg.3544 or 6666666.58973.peg.3221 or 6666666.58973.peg.1339

Transport, Inner Membrane
1. Cellobiose transport via PEPPyr PTS (CELBpts)
   Cellobiose [extracellular] + Phosphoenolpyruvate [cytosol] => 6-Phospho-beta-D-glucosyl-(1,4)-D-glucose [cytosol] + Pyruvate [cytosol]
   Genes: 6666666.58973.peg.211 or (6666666.58973.peg.209 and 6666666.58973.peg.212)

Propanoate metabolism
1. Acetoacetyl Coenzyme A:Acetate Coa-Transferase (AACOAT), EC 6.2.1.16
   Acetoacetate + ATP-energy + CoA => Acetoacetyl-CoA + AMP + Diphosphate  (cytosol)
   Genes: 6666666.58973.peg.286 or 6666666.58973.peg.2346

Coenzymes and prosthetic groups
1. 1,4-dihydroxy-2-naphthoate polyprenyltransferase (DHNAOT7)
   2-Demethylmenaquinone 7 + CO2 + NADH + Diphosphate => 1,4-Dihydroxy-2-naphthoate + All-trans-Heptaprenyl diphosphate + NAD+  (cytosol)

Glycerolipid metabolism
1. Dihydroxyacetone kinase (DHAK), EC 2.7.1.29
   ATP-energy + Glycerone => ADP + Dihydroxyacetone phosphate + H+  (cytosol)
   Genes: 6666666.58973.peg.1611

Peptidoglycan biosynthesis
1. N-acetylmuramoyl-L-alanine amidase (AMAA), EC 3.5.1.28
   N-Acetyl-D-muramoyl-L-alanine + H2O => N-Acetyl-D-muramoate + L-alanine  (cytosol)
   Genes: 6666666.58973.peg.1119 or 6666666.58973.peg.1846 or 6666666.58973.peg.3448 or 6666666.58973.peg.3442 or 6666666.58973.peg.2626 or 6666666.58973.peg.1916 or 6666666.58973.peg.3441 or 6666666.58973.peg.1382

Citrate cycle (TCA cycle)
1. Isocitrate dehydrogenase NAD (ICDHx), EC 1.1.1.286, 1.1.1.41
   Isocitrate + NAD+ <=> 2-Oxoglutarate + CO2 + NADH  (cytosol)
   Genes: 471871.7.3037_8.peg

Alanine, aspartate and glutamate metabolism
1. Serine-pyruvate aminotransferase (SPTc), EC 2.6.1.51
   Pyruvate + L-serine <=> L-alanine + 3-hydroxypyruvate  (cytosol)
   Genes: 6666666.58973.peg.3787 or 6666666.58973.peg.2880
2. L-aspartate 4-carboxy-lyase (L-alanine-forming) (ASP4DC), EC 4.1.1.12
   L-aspartate + H+ <=> L-alanine + CO2  (cytosol)
   Genes: 471871.7.2442.peg